Acarbose and validamycin biosynthesis - Streptococcus suis SS12 (serotype 1/2)
KEGG pathway suo00525
Organism: Streptococcus suis SS12 (serotype 1/2) (Prokaryotes > Bacteria > Bacilli > Streptococcus)
Projected from a reference pathway through KEGG orthologs, so not all of it need apply to this organism.
Class: Metabolism > Biosynthesis of other secondary metabolites

Reactions:
  D-Glucose 1-phosphate => dTDP-glucose. dTTP + D-Glucose 1-phosphate <=> Diphosphate + dTDP-glucose (R02328, EC 2.7.7.24). Catalysed by glucose-1-phosphate thymidylyltransferase: SSU12_1198.
  dTDP-glucose => dTDP-4-oxo-6-deoxy-D-glucose. dTDP-glucose <=> dTDP-4-oxo-6-deoxy-D-glucose + H2O (R06513, EC 4.2.1.46). Catalysed by dTDP-glucose 4,6-dehydratase: SSU12_1195.
